498718.3 (emmamglass/ProbioticsAndWomensHealth): Phenylalanine, tyrosine and tryptophan biosynthesis
Organism: Slackia equolifaciens
12 reactions and 19 genes.
The model file names no subsystems; reactions are grouped by the subsystem or pathway that their identifiers have in BiGG, VMH, KEGG or MetaCyc, so a group may be only a fragment of its pathway.
Identifiers like shi:Shel_07850 are KEGG genes, often of other species, which seem to stand in for this genome's matching genes.

reaction | equation | compartment | EC | gene rule | PMID
ATP:shikimate 3-phosphotransferase | Shikimate + ATP <=> 3-phosphoshikimate + ADP + H+ | cytosol | 2.7.1.71 | shi:Shel_07850 | -
3-Phosphoshikimate 1-Carboxyvinyltransferase | Phosphoenolpyruvate + 3-phosphoshikimate => Phosphate + 5-O--1-Carboxyvinyl-3-phosphoshikimate | cytosol | 2.5.1.19 | shi:Shel_09650 | -
Chorismate Synthase | 5-O--1-Carboxyvinyl-3-phosphoshikimate => Chorismate + Phosphate | cytosol | 4.2.3.5 | ele:Elen_2550 or shi:Shel_10150 | -
ANS | L-Glutamine + Chorismate => Pyruvate + L-Glutamate + H+ + Anthranilate | cytosol | 4.1.3.27 | sen:SACE_5354 | -
Chorismate Pyruvate-Lyase (Amino-Accepting; Anthranilate-Forming) | NH3 + Chorismate => H2O + Pyruvate + H+ + Anthranilate | cytosol | 4.1.3.27 | sen:SACE_5354 | -
Chorismate Mutase | Chorismate => Prephenate | cytosol | 5.4.99.5 | shi:Shel_10160 | -
Prephenate Dehydratase | Prephenate + H+ => Phenylpyruvate + H2O + CO2 | cytosol | 4.2.1.51, 4.2.1.91 | pru:PRU_0284 or ful:C4N20_13790 or alq:C7Y71_000395 or haa:A5892_18630 or vbr:A6E01_16510 or aoz:HUE56_11680 or shi:Shel_10160 | -
Prephenate Dehydrogenase | NAD + Prephenate => p-hydroxyphenylpyruvate + NADH + CO2 | cytosol | 1.3.1.12 | shi:Shel_10140 | -
L-arogenate:2-oxoglutarate aminotransferase | Oxaloacetate + Pretyrosine <=> L-Aspartate + Prephenate | cytosol | 2.6.1.57, 2.6.1.78 | mdv:C5Q96_00430 | -
Shikimate 5-Dehydrogenase | NADP + Shikimate <=> 3-Dehydroshikimate + NADPH + H+ | cytosol | 1.1.1.25, 1.1.1.282 | ova:OBV_37870 or shi:Shel_06560 or ptp:RCA23_c30470 | -
3-DEHYDROQUINATE-DEHYDRATASE-RXN | 5-Dehydroquinate <=> H2O + 3-Dehydroshikimate | cytosol | 4.2.1.10 | ciu:G4D55_19485 or shi:Shel_06550 | -
L-Arogenate hydro-lyase (decarboxylating) | Pretyrosine + H+ => L-Phenylalanine + H2O + CO2 | cytosol | 4.2.1.51, 4.2.1.91 | pru:PRU_0284 or ful:C4N20_13790 or alq:C7Y71_000395 or haa:A5892_18630 or vbr:A6E01_16510 or aoz:HUE56_11680 or shi:Shel_10160 | -